One subsystem of AGORA2 Escherichia coli B7A, a genome-scale metabolic model of Escherichia coli B7A, version 2.01: 19 reactions and 21 genes.

- N2-Acetyl-L-aminoadipyl-delta-phosphate + NADPH -> N2-Acetyl-L-aminoadipate semialdehyde + NADP+ + phosphate in the cytosol. Lysine biosynthesis AAA pathway 2/AcetylCoA to Lysine, encoded by WP_000799956.1 or WP_001289165.1 or L960_RS17265.
- H2O + Lysopine + NADP+ <-> H+ + L-lysine + NADPH + Pyruvate in the cytosol. N2-(D-1-carboxylethyl)-L-lysine:NADP+ oxidoreductase (L-lysine-forming), encoded by L960_RS09925 or WP_001295331.1.
- L-lysine <-> (3S)-3,6-Diaminohexanoate in the cytosol. Lysine 2,3-aminomutase (EC 5.4.3.2), encoded by L960_RS13235.
- H+ + L-lysine -> 1,5-Diaminopentane + CO2 in the cytosol. lysine decarboxylase (EC 4.1.1.18), encoded by (WP_001307519.1 or WP_001295380.1) or L960_RS13320 or L960_RS10870.
- 1,5-Diaminopentane + 2-Oxoglutarate -> L-glutamate + H2O + H+ + Piperideine in the cytosol. Cadaverine aminotranferase, no gene assigned.
- 5-Aminopentanoate + 2-Oxoglutarate <-> L-glutamate + 5-Oxopentanoate in the cytosol. 5-aminopentanoate:2-oxoglutarate aminotransferase (EC 2.6.1.48), no gene assigned.
- 2-Oxoglutarate + N-Succinyl-LL-2,6-diaminoheptanedioate <-> L-glutamate + N-Succinyl-2-L-amino-6-oxoheptanedioate in the cytosol. succinyldiaminopimelate transaminase (EC 2.6.1.17), encoded by L960_RS17660.
- H2O + NAD+ + 5-Oxopentanoate <-> Glutarate + 2 H+ + NADH in the cytosol. glutarate-semialdehyde:NAD+ oxidoreductase (EC 1.2.1.20), no gene assigned.
- ATP + CoA + Glutarate -> ADP + glutaryl-CoA(5-) + phosphate in the cytosol. glutaryl-CoA synthetase (EC 6.2.1.6), no gene assigned.
- 2 H2O + NAD+ + Piperideine -> 5-Aminopentanoate + H+ + NADH in the cytosol. Piperideine dehydrogenase (EC 1.5.1), no gene assigned.
- L-lysine <-> D-lysine in the cytosol. Lysine racemase, encoded by L960_RS23250 or L960_RS14930.
- D-lysine <-> 2,5-Diaminohexanoate in the cytosol. D-2,6-Diaminohexanoic acid 5,6-aminomutase, encoded by WP_000045291.1.
- L-Aspartate 4-semialdehyde + Pyruvate -> 2,3-Dihydrodipicolinate + 2 H2O + H+ in the cytosol. dihydrodipicolinate synthase (EC 4.3.3.7), no gene assigned.
- 2,3-Dihydrodipicolinate + H+ + NADPH <-> NADP+ + 2,3,4,5-Tetrahydrodipicolinate in the cytosol. Dihydrodipicolinate reductase (NADPH), reversible (EC 1.3.1.26), no gene assigned.
- H2O + Succinyl-CoA + 2,3,4,5-Tetrahydrodipicolinate -> CoA + N-Succinyl-2-L-amino-6-oxoheptanedioate in the cytosol. tetrahydrodipicolinate succinylase (EC 2.3.1.117), encoded by (WP_001186650.1 or L960_RS10970) or (WP_001186650.1 or L960_RS10970).
- L-2-Amino-6-oxopimelate -> H2O + H+ + 2,3,4,5-Tetrahydrodipicolinate in the cytosol. L-2-Amino-6-oxopimelate conversion to 2,3,4,5-Tetrahydrodipicolinate (spontaneous), no gene assigned.
- H2O + N-Succinyl-LL-2,6-diaminoheptanedioate -> LL-2,6-Diaminoheptanedioate + Succinate in the cytosol. succinyl-diaminopimelate desuccinylase (EC 3.5.1.18), encoded by L960_RS22410.
- LL-2,6-Diaminoheptanedioate <-> meso-2,6-Diaminoheptanedioate in the cytosol. diaminopimelate epimerase (EC 5.1.1.7), encoded by WP_001160654.1 or L960_RS15115.
- meso-2,6-Diaminoheptanedioate + H+ -> CO2 + L-lysine in the cytosol. diaminopimelate decarboxylase (EC 4.1.1.20), encoded by L960_RS20515 or WP_001120711.1.

Subsystem: Lysine metabolism